Galactose metabolism in Hutsoniella sourekii ATCC 700629
Subsystem of 1408438.3 (emmamglass/ProbioticsAndWomensHealth), a genome-scale metabolic model of Hutsoniella sourekii ATCC 700629. It holds 11 reactions and 11 genes.
The model file names no subsystems; reactions are grouped by the subsystem or pathway that their identifiers have in BiGG, VMH, KEGG or MetaCyc, so a group may be only a fragment of its pathway.
Identifiers like tkr:C7K43_04990 are KEGG genes, often of other species, which seem to stand in for this genome's matching genes.

- Dulcose + Protein N-pros-phosphohistidine ⇌ Galactitol 1-phosphate + Protein histidine in the cytosol. Protein-N(pai)-phosphohistidine:sugar N(pai)-phosphotransferase (EC 2.7.1.69), encoded by tkr:C7K43_04990 or aun:AWM73_07925 or aun:AWM73_07930.
- N-Acetyl-beta-D-galactosamine + Protein N-pros-phosphohistidine ⇌ N-Acetyl-D-galactosamine 6-phosphate + Protein histidine in the cytosol. Protein-N(pai)-phosphohistidine:N-Acetyl-D-galactosamine N(pai)-phosphotransferase (EC 2.7.1.69), encoded by adc:FOC79_09100.
- D-Tagatose 6-phosphate + CTP ⇌ CDP + D-Tagatose 1,6-biphosphate + H+ in the cytosol. CTP:D-Tagatose 6-phosphate 1-phosphotransferase (EC 2.7.1.11), encoded by abae:CL176_01835 or abae:CL176_07525.
- ITP + D-Tagatose 6-phosphate ⇌ IDP + H+ + D-Tagatose 1,6-biphosphate in the cytosol. ITP:D-Tagatose 6-phosphate 1-phosphotransferase (EC 2.7.1.11), encoded by abae:CL176_01835 or abae:CL176_07525.
- UTP + D-Tagatose 6-phosphate ⇌ UDP + H+ + D-Tagatose 1,6-biphosphate in the cytosol. UTP:D-Tagatose 6-phosphate 1-phosphotransferase (EC 2.7.1.11), encoded by abae:CL176_01835 or abae:CL176_07525.
- ATP + D-Tagatose 6-phosphate ⇌ ADP + H+ + D-Tagatose 1,6-biphosphate in the cytosol. ATP:D-tagatose-6-phosphate 1-phosphotransferase (EC 2.7.1.11, 2.7.1.144, 2.7.1.56), encoded by abae:CL176_01835 or abae:CL176_07525.
- D-Tagatose 1,6-biphosphate ⇌ Glycerone-phosphate + Glyceraldehyde3-phosphate in the cytosol. D-Tagatose 1,6-Bisphosphate D-Glyceraldehyde-3-Phosphate-Lyase (Glycerone-Phosphate-Forming) (EC 4.1.2.40), encoded by sus:Acid_1436 or lgo:JCM16774_0618.
- Stachyose + H2O ⇌ Manninotriose + D-Fructose in the cytosol. Stachyose Fructohydrolase (EC 3.2.1.26), encoded by abae:CL176_06770.
- H2O + Sucrose ⇌ D-Fructose + ALPHA-D-GLUCOSE in the cytosol. Sucrose Alpha-Glucohydrolase (EC 3.2.1.10, 3.2.1.20, 3.2.1.26), encoded by abae:CL176_06770 or laci:CW733_16145.
- Melitose + H2O ⇌ Melibiose + D-Fructose in the cytosol. Raffinose Fructohydrolase (EC 3.2.1.26), encoded by abae:CL176_06770.
- UDP-glucose ⇌ UDP-galactose in the cytosol. 4-epimerase (EC 5.1.3.2), encoded by aui:APT62_07630.